One subsystem of Evidenced-Zma-Model_SEED_model (cropsinsilico/tissue-specific-FBA-models), a genome-scale metabolic model of Zea mays: 6 reactions and 9 genes.
The model file names no subsystems; reactions are grouped by the subsystem or pathway that their identifiers have in BiGG, VMH, KEGG or MetaCyc, so a group may be only a fragment of its pathway.

- L-Galactono-1,4-lactone + 2 Cytochromes-C-Oxidized ⇌ 3 H+ + L-Ascorbate + 2 A-REDUCED-TORY-PROTEIN in the mitochondria_0. L-galactonolactone dehydrogenase m0 (EC 1.3.2.3), encoded by GRMZM2G469969_T01.CDS.
- GDP-L-galactose + Phosphate ⇌ alpha-L-galactose-1-phosphate + GDP in the cytosol_0. GDP-L-galactose phosphorylase (EC 2.7.7.69), encoded by GRMZM2G057186_T02.CDS or GRMZM2G057186_T03.CDS or GRMZM2G057186_T01.CDS.
- H2O + alpha-L-galactose-1-phosphate ⇌ beta-L-galactopyranose + Phosphate in the cytosol_0. RXNQT-4142 (EC 3.1.3.-), encoded by GRMZM2G029731_T01.CDS or GRMZM2G034417_T01.CDS or GRMZM2G034417_T02.CDS or GRMZM2G029731_T02.CDS.
- NAD + beta-L-galactopyranose ⇌ NADH + H+ + L-Galactono-1,4-lactone in the cytosol_0. L-galactose 1-dehydrogenase (EC 1.1.1.316), encoded by GRMZM2G126002_T01.CDS.
- L-Galactono-1,4-lactone + 2 Cytochromes-C-Oxidized ⇌ 3 H+ + L-Ascorbate + 2 A-REDUCED-TORY-PROTEIN in the cytosol_0. L-galactonolactone dehydrogenase (EC 1.3.2.3), encoded by GRMZM2G469969_T01.CDS.
- H2O + alpha-L-galactose-1-phosphate ⇌ beta-L-galactopyranose + Phosphate in the plastid_0. RXNQT-4142 (EC 3.1.3.-), encoded by GRMZM2G029731_T01.CDS or GRMZM2G029731_T02.CDS.

Genes: GRMZM2G469969_T01.CDS, GRMZM2G126002_T01.CDS, GRMZM2G057186_T02.CDS, GRMZM2G057186_T03.CDS, GRMZM2G057186_T01.CDS, GRMZM2G029731_T01.CDS, GRMZM2G034417_T01.CDS, GRMZM2G034417_T02.CDS, GRMZM2G029731_T02.CDS

Subsystem: L-ascorbate biosynthesis I (L-galactose pathway)